# Sulfur relay system - Pseudarthrobacter sp. Fe7
KEGG pathway psfe04122
Organism: Pseudarthrobacter sp. Fe7 (Prokaryotes > Bacteria > Actinomycetota > Pseudarthrobacter)
Projected from a reference pathway through KEGG orthologs, so not all of it need apply to this organism.
Only part of this genome's gene assignments is listed here.
Class: Genetic Information Processing > Folding, sorting and degradation

Ubiquitin and ubiquitin-like proteins (Ubls) are signalling messengers that control many cellular functions, such as cell proliferation, apoptosis, and DNA repair. It is suggested that Ub-protein modification evolved from prokaryotic sulfurtransfer systems. Molybdenum cofactor (Moco) and thiamin are sulfur-containing cofactors whose biosynthesis includes a key sulfur transfer step that uses unique sulfur carrier proteins, MoaD and ThiS. Ubiquitin, MoaD, and ThiS are all structurally related proteins whose C-termini are activated through adenylation by homologous E1-like enzymes. s2T biosynthesis may share similar chemistry with Moco and thiamin synthesis. In Saccharomyces cerevisiae, Urm1 and Uba4 function as part of a ubl protein conjugation system, though they have sequence homology to bacterial sulfur-transfer enzymes and the ability to function in sulfur transfer.

[Genes]
mnmA (NG819_10645): tRNA-uridine 2-sulfurtransferase [K00566; EC 2.8.1.13]
thiS (NG819_10390): sulfur carrier protein [K03154]
NG819_17650: molybdenum cofactor biosynthesis protein MoaE [K03635; EC 2.8.1.12]
